AGORA2 Streptococcus pneumoniae GA47760: Pyrimidine synthesis
Organism: Streptococcus pneumoniae GA47760
22 reactions and 15 genes.

1. Carbamoyl-Phosphate Synthase (Glutamine-Hydrolysing) (CBPS), EC 6.3.5.5
   2 ATP + L-glutamine + H2O + Bicarbonate -> 2 ADP + Carbamoyl phosphate + L-glutamate + 2 H+ + phosphate  (cytosol)
   Genes: 760846.3.1132_1.peg or 760846.3.1133_4.peg
   Rhea 18636; KEGG R00575; MetaNetX MNXR96485

2. aspartate carbamoyltransferase (ASPCT), EC 2.1.3.2
   L-aspartate + Carbamoyl phosphate -> N-Carbamoyl-L-aspartate + H+ + phosphate  (cytosol)
   Genes: 760846.3.1134_5.peg
   Rhea 20016; KEGG R01397; MetaNetX MNXR96080

3. Dihydroorotase (DHORTS), EC 3.5.2.3
   (S)-dihydroorotate + H2O <-> N-Carbamoyl-L-aspartate + H+  (cytosol)
   Genes: 760846.3.1028_6.peg
   Rhea 24299; KEGG R01993; MetaNetX MNXR97428

4. CTP Synthase (Glutamine) (CTPS2), EC 6.3.4.2
   ATP + L-glutamine + H2O + UTP -> ADP + CTP + L-glutamate + 2 H+ + phosphate  (cytosol)
   Genes: 760846.3.414_19.peg
   Rhea 26429; KEGG R00573; MetaNetX MNXR96945

5. Fumarate dependent DHORD (DHORDfum), EC 1.3.98.1
   (S)-dihydroorotate + Fumarate -> Orotate + Succinate  (cytosol)
   Genes: 760846.3.653_9.peg

6. Orotidine-5-phosphate pyrophosphate phosphoribosyltransferase (OROTPT), EC 2.4.2.10
   Orotate + 5-Phospho-alpha-D-ribose 1-diphosphate -> Orotidine 5-phosphate + Diphosphate  (cytosol)
   Genes: 760846.3.596_13.peg
   MetaNetX MNXR69599

7. Orotidine-5-Phosphate Decarboxylase (OMPDC), EC 4.1.1.23
   H+ + Orotidine 5-phosphate -> CO2 + UMP  (cytosol)
   Genes: 760846.3.595_14.peg
   Rhea 11599; KEGG R00965; MetaNetX MNXR102190

8. Uridine Kinase (ATP:Uridine) (URIK1), EC 2.7.1.213, 2.7.1.48
   ATP + Uridine -> ADP + H+ + UMP  (cytosol)
   Genes: CN41_RS08250
   KEGG R00964; MetaNetX MNXR105162

9. cytidine kinase (dCTP:Cytidine) (URIK10), EC 2.7.1.48
   Cytidine + dCTP -> CMP + dCDP + H+  (cytosol)
   Genes: CN41_RS08250
   MetaNetX MNXR73903

10. cytidine kinase (dUTP:Cytidine) (URIK11), EC 2.7.1.48
   Cytidine + dUTP -> CMP + dUDP + H+  (cytosol)
   Genes: CN41_RS08250
   MetaNetX MNXR73904

11. cytidine kinase (dATP:Cytidine) (URIK12), EC 2.7.1.48
   Cytidine + dATP -> CMP + dADP + H+  (cytosol)
   Genes: CN41_RS08250
   MetaNetX MNXR59265

12. cytidine kinase (dGTP:Cytidine) (URIK13), EC 2.7.1.48
   Cytidine + dGTP -> CMP + dGDP + H+  (cytosol)
   Genes: CN41_RS08250
   MetaNetX MNXR73843

13. cytidine kinase (dTTP:Cytidine) (URIK14), EC 2.7.1.48
   Cytidine + dTTP -> CMP + dTDP + H+  (cytosol)
   Genes: CN41_RS08250
   MetaNetX MNXR73844

14. uridine kinase (GTP:Uridine) (URIK2), EC 2.7.1.48
   GTP + Uridine -> GDP + H+ + UMP  (cytosol)
   Genes: CN41_RS08250
   KEGG R00968; MetaNetX MNXR105163

15. uridine kinase (ITP:Uridine) (URIK3), EC 2.7.1.48
   ITP(3-) + Uridine -> H+ + IDP(3-) + UMP  (cytosol)
   Genes: CN41_RS08250
   KEGG R00970; MetaNetX MNXR105164

16. uridine kinase (UTP:Uridine) (URIK4), EC 2.7.1.48
   Uridine + UTP -> H+ + UDP + UMP  (cytosol)
   Genes: CN41_RS08250
   MetaNetX MNXR73712

17. uridine kinase (dCTP:Uridine) (URIK5), EC 2.7.1.48
   dCTP + Uridine -> dCDP + H+ + UMP  (cytosol)
   Genes: CN41_RS08250
   MetaNetX MNXR73895

18. uridine kinase (dUTP:Uridine) (URIK6), EC 2.7.1.48
   dUTP + Uridine -> dUDP + H+ + UMP  (cytosol)
   Genes: CN41_RS08250
   MetaNetX MNXR73896

19. uridine kinase (dATP:Uridine) (URIK7), EC 2.7.1.48
   dATP + Uridine -> dADP + H+ + UMP  (cytosol)
   Genes: CN41_RS08250
   MetaNetX MNXR59266

20. uridine kinase (dGTP:Uridine) (URIK8), EC 2.7.1.48
   dGTP + Uridine -> dGDP + H+ + UMP  (cytosol)
   Genes: CN41_RS08250
   MetaNetX MNXR73814

21. uridine kinase (dTTP:Uridine) (URIK9), EC 2.7.1.48
   dTTP + Uridine -> dTDP + H+ + UMP  (cytosol)
   Genes: CN41_RS08250
   MetaNetX MNXR73845

22. yUMP synthetase (YUMPS), EC 4.2.1.70
   alpha-D-Ribose 5-phosphate + uracil <-> H2O + Pseudouridine 5-phosphate  (cytosol)
   Genes: (CN41_RS10010 and CN41_RS08260) or (CN41_RS07010 and unknown genes and (CN41_RS05855 or CN41_RS04225) and CN41_RS11235 and unknown gene)
   MetaNetX MNXR70083

Genes: 760846.3.1134_5.peg, 760846.3.1132_1.peg, 760846.3.1133_4.peg, 760846.3.414_19.peg, 760846.3.653_9.peg, 760846.3.1028_6.peg, 760846.3.595_14.peg, 760846.3.596_13.peg, CN41_RS08250, CN41_RS10010, CN41_RS08260, CN41_RS07010, CN41_RS05855, CN41_RS04225, CN41_RS11235